Lactobacillus paracollinoides strain TMW 1.1995 (Tjmoutinho/Lactobacillus): superpathway of chorismate metabolism
Organism: Secundilactobacillus paracollinoides
3 reactions and 2 genes.
The model file names no subsystems; reactions are grouped by the subsystem or pathway that their identifiers have in BiGG, VMH, KEGG or MetaCyc, so a group may be only a fragment of its pathway.

- H2O + GTP → Formate + H+ + 7,8-Dihydroneopterin 3'-triphosphate in the cytosol. GTP 7,8-8,9-dihydrolase (EC 3.5.4.16), encoded by 240427_._21_._peg_._833 or 240427_._21_._peg_._2757.
- 1-4-Dihydroxy-2-naphthoate + Farnesylfarnesylgeraniol → CO2 + PPi + 2-Demethylmenaquinol 8 in the cytosol. 1,4-dihydroxy-2-naphthoate octaprenyltransferase (EC 2.5.1.74), no gene assigned.
- S-Adenosyl-L-methionine + 2-Demethylmenaquinol 8 → S-Adenosyl-homocysteine + H+ + Menaquinol 8 in the cytosol. S-adenosylmethione:2-demthylmenaquinole methyltransferase (menaquinone 8) (EC 2.1.1.163), no gene assigned.